Path2Models BMID000000142070: beta-Alanine metabolism
Organism: Halobacteroides halobius (strain ATCC 35273 / DSM 5150 / MD-1)
5 reactions and 4 genes.
The model assigns no subsystems; reactions are grouped by the KEGG pathway of their KEGG reaction, so a group may be only a fragment of its pathway. Arrows are two-way because the pipeline did not curate directions.

1. 5,6-Dihydrouracil amidohydrolase, EC 3.5.2.2
   H2O + 5,6-dihydrouracil <-> H(+) + N-carbamoyl-beta-alaninate  (intracellular)
   Genes: Halha_1061

2. (R)-Pantoate:beta-alanine ligase (AMP-forming), EC 6.3.2.1
   H(+) + diphosphate(3-) + AMP + (R)-pantothenate <-> beta-alanine zwitterion + ATP + (R)-pantoate  (intracellular)
   Genes: Halha_0136

3. L-aspartate 1-carboxy-lyase (beta-alanine-forming), EC 4.1.1.11, 4.1.1.15
   H(+) + L-aspartate(1-) <-> CO(2) + beta-alanine zwitterion  (intracellular)
   Genes: Halha_0137

4. 3-Oxopropanoate:NAD+ oxidoreductase (decarboxylating, CoA-acetylating), EC 1.2.1.-, 1.2.1.18, 1.2.1.27
   CoA + 3-oxopropanoate + NAD(+) <-> NADH(2-) + CO(2) + acetyl-CoA(4-)  (intracellular)
   Genes: Halha_2502

5. 3-Oxopropanoate:NADP+ oxidoreductase (decarboxylating, CoA-acetylating), EC 1.2.1.-, 1.2.1.18
   CO(2) + acetyl-CoA(4-) + NADPH <-> CoA + 3-oxopropanoate + NADP(+)  (intracellular)
   Genes: Halha_2502

Genes: Halha_1061, Halha_2502, Halha_0136, Halha_0137